Phenylpropanoid biosynthesis in an organism or community that the file does not name
Subsystem of ipbe_blood_stanway2019 (maureencarey/paradigm), a genome-scale metabolic model of an organism or community that the file does not name. It holds 4 reactions and 1 gene.

1. Donor:hydrogen-peroxide oxidoreductase (R02596_c), EC 1.11.1.7, 1.11.1.21
   Coniferyl alcohol → Guaiacyl lignin  (cytosol)
   Genes: PBANKA_1228000

2. Donor:hydrogen-peroxide oxidoreductase (R03919_c), EC 1.11.1.7, 1.11.1.21
   Sinapyl alcohol → Syringyl lignin  (cytosol)
   Genes: PBANKA_1228000

3. Donor:hydrogen-peroxide oxidoreductase (R04007_c), EC 1.11.1.7, 1.11.1.21
   4-Coumaryl alcohol → p-Hydroxyphenyl lignin  (cytosol)
   Genes: PBANKA_1228000

4. donor:hydrogen-peroxide oxidoreductase (R07443_c), EC 1.11.1.7, 1.11.1.21
   5-Hydroxyconiferyl alcohol → 5-Hydroxy-guaiacyl lignin  (cytosol)
   Genes: PBANKA_1228000